One subsystem of Path2Models BMID000000142436, a genome-scale metabolic model of Liberibacter crescens (strain BT-1): 4 reactions and 4 genes.
The model assigns no subsystems; reactions are grouped by the KEGG pathway of their KEGG reaction, so a group may be only a fragment of its pathway. Arrows are two-way because the pipeline did not curate directions.

reaction | equation | compartment | EC | gene rule | PMID
acyl-CoA:1-acyl-sn-glycerol-3-phosphate 2-O-acyltransferase | a 1,2-diacylglycerol-3-phosphate + CoA <-> 1-acyl-sn-glycerol 3-phosphate + acyl-CoA | intracellular | 2.3.1.51 | B488_11220 | -
acyl-CoA:sn-glycerol-3-phosphate 1-O-acyltransferase | CoA + 1-acyl-sn-glycerol 3-phosphate <-> acyl-CoA + sn-glycerol 3-phosphate(2-) | intracellular | 2.3.1.15 | B488_03630 or B488_09570 | -
ATP:1,2-diacylglycerol 3-phosphotransferase | H(+) + a 1,2-diacylglycerol-3-phosphate + ADP <-> ATP + 1,2-diacyl-sn-glycerol | intracellular | 2.7.1.107 | B488_12560 | -
1,2-diacyl-sn-glycerol 3-phosphate phosphohydrolase | 1,2-diacyl-sn-glycerol + phosphate <-> a 1,2-diacylglycerol-3-phosphate + H2O | intracellular | 3.1.3.4, 3.1.3.81 | B488_12560 | -

Genes: B488_11220, B488_03630, B488_09570, B488_12560

Subsystem: Glycerolipid metabolism